Folate biosynthesis in an organism or community that the file does not name
Subsystem of bin86.mdl (vicru93/Community-scale-metabolic-modelling-in-AD), a genome-scale metabolic model of an organism or community that the file does not name. It holds 11 reactions and 16 genes.
The model file names no subsystems; reactions are grouped by the subsystem or pathway that their identifiers have in BiGG, VMH, KEGG or MetaCyc, so a group may be only a fragment of its pathway.

- H2O + GTP => Formamidopyrimidine nucleoside triphosphate in the cytosol. GTP 8,9-hydrolase (EC 3.5.4.16), encoded by bin86.fa_assembly.RAST.CDS.1746. KEGG R00428; MetaNetX MNXR138935.
- H2O + Formamidopyrimidine nucleoside triphosphate <=> Formate + H+ + 2,5-Diaminopyrimidine nucleoside triphosphate in the cytosol. formamidopyrimidine nucleoside triphosphate amidohydrolase (EC 3.5.4.16), encoded by bin86.fa_assembly.RAST.CDS.1746. KEGG R05046; MetaNetX MNXR138945.
- 2,5-Diaminopyrimidine nucleoside triphosphate <=> 2,5-Diamino-6-(5'-triphosphoryl-3',4'-trihydroxy-2'-oxopentyl)- amino-4-oxopyrimidine in the cytosol. 2,5-Diaminopyrimidine nucleoside triphosphate mutase (EC 3.5.4.16), encoded by bin86.fa_assembly.RAST.CDS.1746. KEGG R05048; MetaNetX MNXR105383.
- 2,5-Diamino-6-(5'-triphosphoryl-3',4'-trihydroxy-2'-oxopentyl)- amino-4-oxopyrimidine => H2O + 7,8-Dihydroneopterin 3'-triphosphate in the cytosol. 2-Amino-4-hydroxy-6-(erythro-1,2,3-trihydroxypropyl) dihydropteridine triphosphate hydrolase (EC 3.5.4.16), encoded by bin86.fa_assembly.RAST.CDS.1746. KEGG R04639; MetaNetX MNXR105370.
- 3 H2O + 7,8-Dihydroneopterin 3'-triphosphate => 3 Phosphate + 3 H+ + Dihydroneopterin in the cytosol. 2-Amino-4-hydroxy-6-(erythro-1,2,3-trihydroxypropyl) dihydropteridine triphosphate phosphohydrolase (alkaline optimum) (EC 3.1.3.1), encoded by bin86.fa_assembly.RAST.CDS.1454 and bin86.fa_assembly.RAST.CDS.1522 and bin86.fa_assembly.RAST.CDS.2138 and bin86.fa_assembly.RAST.CDS.1522_mRNA and bin86.fa_assembly.RAST.CDS.1454_mRNA and bin86.fa_assembly.RAST.CDS.382 and bin86.fa_assembly.RAST.CDS.2138_mRNA and bin86.fa_assembly.RAST.CDS.382_mRNA. KEGG R04620; MetaNetX MNXR139295.
- Dihydroneopterin => Glycolaldehyde + 6-hydroxymethyl dihydropterin in the cytosol. 2-amino-4-hydroxy-6-(D-erythro-1,2,3-trihydroxypropyl)-7,8-dihydropteridine glycolaldehyde-lyase (EC 4.1.2.25), no gene assigned. Rhea 10543, 10541; KEGG R03504; MetaNetX MNXR125603.
- ATP + 6-hydroxymethyl dihydropterin => AMP + H+ + 2-Amino-4-hydroxy-6-hydroxymethyl-7-8-dihydropteridinediphosphate in the cytosol. ATP:2-amino-4-hydroxy-6-hydroxymethyl-7,8-dihydropteridine 6'-pyrophosphotransferase (EC 2.7.6.3), encoded by bin86.fa_assembly.RAST.CDS.1238_mRNA and bin86.fa_assembly.RAST.CDS.1238. Rhea 11415, 11413; KEGG R03503; MetaNetX MNXR100694, MNXR141999.
- ABEE + 2-Amino-4-hydroxy-6-hydroxymethyl-7-8-dihydropteridinediphosphate => PPi + H+ + Dihydropteroate in the cytosol. 2-amino-4-hydroxy-6-hydroxymethyl-7,8-dihydropteridine-diphosphate:4-aminobenzoate 2-amino-4-hydroxydihydropteridine-6-methenyltransferase (EC 2.5.1.15), encoded by (bin86.fa_assembly.RAST.CDS.2100 and bin86.fa_assembly.RAST.CDS.1203 and bin86.fa_assembly.RAST.CDS.2100_mRNA and bin86.fa_assembly.RAST.CDS.1203_mRNA) or (bin86.fa_assembly.RAST.CDS.1238_mRNA and bin86.fa_assembly.RAST.CDS.1238). Rhea 19952, 19950; KEGG R03067; MetaNetX MNXR138241, MNXR138353.
- ABEE + 6-hydroxymethyl dihydropterin <=> H2O + Dihydropteroate in the cytosol. 2-amino-4-hydroxy-6-hydroxymethyl-7,8-dihydropteridine:4-aminobenzoate 2-amino-4-hydroxydihydropteridine-6-methenyltransferase (EC 2.5.1.15), encoded by (bin86.fa_assembly.RAST.CDS.2100 and bin86.fa_assembly.RAST.CDS.1203 and bin86.fa_assembly.RAST.CDS.2100_mRNA and bin86.fa_assembly.RAST.CDS.1203_mRNA) or (bin86.fa_assembly.RAST.CDS.1238_mRNA and bin86.fa_assembly.RAST.CDS.1238). Rhea 30890; KEGG R03066; MetaNetX MNXR140386, MNXR139168.
- ATP + L-Glutamate + Dihydropteroate => ADP + Phosphate + H+ + Dihydrofolate in the cytosol. 7,8-dihydropteroate:L-glutamate ligase (ADP-forming) (EC 6.3.2.17, 6.3.2.12), encoded by bin86.fa_assembly.RAST.CDS.76. Rhea 23587, 23585; KEGG R02237; MetaNetX MNXR140043, MNXR138234.
- ATP + L-Glutamate + Tetrahydrofolate => ADP + Phosphate + H+ + THF-L-glutamate in the cytosol. Tetrahydrofolate:L-glutamate gamma-ligase (ADP-forming) (EC 6.3.2.17), encoded by bin86.fa_assembly.RAST.CDS.76. KEGG R00942; MetaNetX MNXR139015.